One subsystem of BF (cumbof/muODE), a genome-scale metabolic model of an organism or community that the file does not name: 3 reactions and 1 gene.

reaction | equation | compartment | EC | gene rule | PMID
ATP:D-mannose 6-phosphotransferase | ATP + D-Mannose => H+ + ADP + D-mannose-6-phosphate | cytosol | 2.7.1.1, 2.7.1.2 | CR626927_1_484 | -
D-mannose-6-phosphate aldose-ketose-isomerase | D-mannose-6-phosphate <=> D-fructose-6-phosphate | cytosol | 5.3.1.8 | - | -
D-mannose-6-phosphate aldose-ketose-isomerase | D-mannose-6-phosphate <=> 6-O-phosphonato-beta-D-fructofuranose | cytosol | 5.3.1.8 | - | -

Subsystem: PWY3O-1743